Transport, mitochondrial in Homo sapiens
Subsystem of Recon4_OVCA (SysBioChalmers/EnzymeConstrained_humanModels), a genome-scale metabolic model of Homo sapiens. It holds 266 reactions and 83 genes.

- 3alpha,7alpha,12alpha-trihydroxy-5beta-cholestanate [cytosol] <=> 3alpha,7alpha,12alpha-trihydroxy-5beta-cholestanate [mitochondria]. Cholate Coenzyme A Ligase (EC 6.2.1.7), encoded by SLC27A5 or SLC27A2.
- 25(R)THCA-CoA [cytosol] <=> 25(R)THCA-CoA [mitochondria]. 7Alpha-Hydroxycholest-4-En-3-One 12Alpha-Hydroxylase (EC 1.14.13.95), encoded by CYP8B1.
- cholate [mitochondria] => cholate [cytosol]. Cholate Coenzyme A Ligase (EC 6.2.1.7), encoded by SLC27A5 or SLC27A2.
- 5beta-cholestane-3alpha,7alpha-diol [cytosol] <=> 5beta-cholestane-3alpha,7alpha-diol [mitochondria]. HMR_1679, no gene assigned.
- 3alpha,7alpha-dihydroxy-5beta-cholestanate [cytosol] <=> 3alpha,7alpha-dihydroxy-5beta-cholestanate [mitochondria]. HMR_1694 (EC 2.3.1.176, 2.3.1.16), encoded by ACAA1 or HADHB or MYO5B or ACAA2.
- 5beta-cholestan-3alpha,7alpha,12alpha,24(S)-tetrol [cytosol] => 5beta-cholestan-3alpha,7alpha,12alpha,24(S)-tetrol [mitochondria]. HMR 1744, no gene assigned.
- 5beta-cholestan-3alpha,7alpha,24(S)-triol [cytosol] => 5beta-cholestan-3alpha,7alpha,24(S)-triol [mitochondria]. HMR 1745, no gene assigned.
- tetraHCA [mitochondria] => tetraHCA [cytosol]. HMR 1752, no gene assigned.
- 3,7,24THCA [mitochondria] => 3,7,24THCA [cytosol]. HMR 1753, no gene assigned.
- H+ [cytosol] + NADH [mitochondria] + NADP+ [mitochondria] => H+ [mitochondria] + NAD+ [mitochondria] + NADPH [mitochondria]. HMR_4271 (EC 1.6.1.1, 1.6.1.2), encoded by NNT.
- CDP [cytosol] => CDP [mitochondria]. HMR 9019, no gene assigned.
- glycerol [cytosol] <=> glycerol [mitochondria]. HMR_0446, no gene assigned.
- acyl-CoA-CL pool [cytosol] => acyl-CoA-CL pool [mitochondria]. HMR_0578, no gene assigned.
- 5(S)-HPETE [cytosol] <=> 5(S)-HPETE [mitochondria]. HMR 0962, no gene assigned.
- 5-oxo-6-trans-LTB4 [cytosol] <=> 5-oxo-6-trans-LTB4 [mitochondria]. HMR_1145, no gene assigned.
- 20-COOH-10,11-dihydro-LTB4 [cytosol] <=> 20-COOH-10,11-dihydro-LTB4 [mitochondria]. HMR 1243, no gene assigned.
- cholesterol-STAR [cytosol] <=> cholesterol-STAR [mitochondria]. HMR_1925, no gene assigned.
- pregnenolone [cytosol] <=> pregnenolone [mitochondria]. HMR_1936, no gene assigned.
- cortisol [cytosol] <=> cortisol [mitochondria]. HMR_1997, no gene assigned.
- H+ [cytosol] + vitamin D3 [cytosol] <=> H+ [mitochondria] + vitamin D3 [mitochondria]. HMR_2116, encoded by FOSL1.
- calcitriol + H+ + NADPH + O2 => calcitetrol + H2O + NADP+ in the mitochondria. HMR_2141 (EC 1.14.13.126), encoded by CYP24A1.
- 2-methyl-3-oxopropanoate [cytosol] <=> 2-methyl-3-oxopropanoate [mitochondria]. HMR_3762, no gene assigned.
- nicotinamide D-ribonucleotide [cytosol] <=> nicotinamide D-ribonucleotide [mitochondria]. HMR 4266, no gene assigned.
- 4-aminobutyrate [cytosol] <=> 4-aminobutyrate [mitochondria]. HMR_4692, no gene assigned.
- pantetheine [cytosol] <=> pantetheine [mitochondria]. HMR_4720, no gene assigned.
- N-pantothenoylcysteine [cytosol] <=> N-pantothenoylcysteine [mitochondria]. HMR_4729, no gene assigned.
- 5-aminolevulinate [cytosol] <=> 5-aminolevulinate [mitochondria]. HMR_4743, no gene assigned.
- protoporphyrinogen IX [cytosol] => protoporphyrinogen IX [mitochondria]. HMR_4754, encoded by ABCB6.
- protoporphyrin [cytosol] <=> protoporphyrin [mitochondria]. HMR 4756, encoded by ABCB6.
- heme [cytosol] <=> heme [mitochondria]. HMR_4760, encoded by ABCB6.
- GDP [cytosol] + GTP [mitochondria] <=> GDP [mitochondria] + GTP [cytosol]. HMR_4843, encoded by ALDH3A1 or ALDH3B2 or ALDH1A3.
- H2O [cytosol] <=> H2O [mitochondria]. HMR_4888, encoded by AQP8.
- CoA [cytosol] <=> CoA [mitochondria]. HMR_4914, encoded by SLC25A16.
- H+ [cytosol] + pyruvate [cytosol] => H+ [mitochondria] + pyruvate [mitochondria]. HMR_4926, encoded by MPC1 or MPC2 or MPC1L.
- formate [cytosol] <=> formate [mitochondria]. HMR_4944, encoded by SLC19A1.
- urea [cytosol] <=> urea [mitochondria]. HMR_4951, encoded by AQP9.
- acetoacetate [cytosol] + H+ [cytosol] => acetoacetate [mitochondria] + H+ [mitochondria]. HMR_4977, encoded by SLC16A1.
- thymine [cytosol] => thymine [mitochondria]. HMR_4979, no gene assigned.
- deoxyguanosine [cytosol] => deoxyguanosine [mitochondria]. HMR_4997, encoded by SLC29A1 or SLC29A2.
- folate [cytosol] => folate [mitochondria]. HMR_5006, no gene assigned.
- (R)-3-hydroxybutanoate [cytosol] + H+ [cytosol] => (R)-3-hydroxybutanoate [mitochondria] + H+ [mitochondria]. HMR_5016, encoded by SLC16A1.
- NH4+ [cytosol] <=> NH4+ [mitochondria]. HMR_5022, encoded by RHAG or RHBG or RHCG.
- adenosine [cytosol] <=> adenosine [mitochondria]. HMR_5031, encoded by SLC29A1.
- thymidine [cytosol] <=> thymidine [mitochondria]. HMR_5033, encoded by SLC29A1.
- H+ [cytosol] + Pi [cytosol] <=> H+ [mitochondria] + Pi [mitochondria]. HMR_5043, encoded by SLC25A3.
- cholesterol [lysosome] <=> cholesterol [mitochondria]. HMR_5046, encoded by STARD3.
- glutamate [cytosol] + H+ [cytosol] => glutamate [mitochondria] + H+ [mitochondria]. HMR_5122, encoded by SLC25A22 or SLC25A18.
- mitoApo-[ACP] [cytosol] => mitoApo-[ACP] [mitochondria]. HMR_5222, no gene assigned.
- STAR [mitochondria] => STAR [cytosol]. HMR_5225, no gene assigned.
- apocytochrome-C [cytosol] <=> apocytochrome-C [mitochondria]. HMR_5227, no gene assigned.
- acetate [cytosol] <=> acetate [mitochondria]. HMR_5292, encoded by SLC16A12 or SLC16A9 or SLC16A13.
- H+ [cytosol] + L-lactate [cytosol] <=> H+ [mitochondria] + L-lactate [mitochondria]. HMR_5411, encoded by SLC16A1.
- Fe2+ [cytosol] => Fe2+ [mitochondria]. HMR_5420, encoded by SLC25A37 or SLC25A28.
- ADP [cytosol] + ATP [mitochondria] <=> ADP [mitochondria] + ATP [cytosol]. HMR_6328, encoded by SLC25A5 or SLC25A4 or ENSG00000169100.
- ATP [mitochondria] + dATP [cytosol] => ATP [cytosol] + dATP [mitochondria]. HMR_6338, encoded by SLC25A19.
- ATP [mitochondria] + dGTP [cytosol] => ATP [cytosol] + dGTP [mitochondria]. HMR_6339, encoded by SLC25A19.
- ATP [mitochondria] + dUTP [cytosol] => ATP [cytosol] + dUTP [mitochondria]. HMR_6340, encoded by SLC25A19.
- ADP [mitochondria] + dATP [cytosol] => ADP [cytosol] + dATP [mitochondria]. HMR_6341, encoded by SLC25A19.
- ADP [mitochondria] + dGTP [cytosol] => ADP [cytosol] + dGTP [mitochondria]. HMR_6342, encoded by SLC25A19.
- ADP [mitochondria] + dUTP [cytosol] => ADP [cytosol] + dUTP [mitochondria]. HMR_6343, encoded by SLC25A19.
- Pi [mitochondria] + sn-glycerol-3-phosphate [cytosol] => Pi [cytosol] + sn-glycerol-3-phosphate [mitochondria]. HMR_6389, encoded by SLC37A1.
- 13-carboxy-alpha-tocotrienol [cytosol] => 13-carboxy-alpha-tocotrienol [mitochondria]. HMR_6431, no gene assigned.
- 3-carboxy-alpha-chromanol [cytosol] <=> 3-carboxy-alpha-chromanol [mitochondria]. HMR_6438, no gene assigned.
- 13-carboxy-gamma-tocotrienol [cytosol] => 13-carboxy-gamma-tocotrienol [mitochondria]. HMR_6446, no gene assigned.
- gamma-carboxyethyl-hydroxychroman [mitochondria] => gamma-carboxyethyl-hydroxychroman [cytosol]. HMR_6454, no gene assigned.
- 13-carboxy-gamma-tocopherol [cytosol] => 13-carboxy-gamma-tocopherol [mitochondria]. HMR_6469, no gene assigned.
- 13-carboxy-alpha-tocopherol [cytosol] => 13-carboxy-alpha-tocopherol [mitochondria]. HMR_6481, no gene assigned.
- 4-hydroxybenzoate [cytosol] <=> 4-hydroxybenzoate [mitochondria]. HMR_6890, no gene assigned.
- all-trans-decaprenyl-diphosphate [cytosol] <=> all-trans-decaprenyl-diphosphate [mitochondria]. HMR_6902, no gene assigned.
- H+ [cytosol] => H+ [mitochondria]. HMR_7638, encoded by SLC25A14 or UCP1 or SLC25A27 or UCP3 or UCP2.
- uridine [cytosol] <=> uridine [mitochondria]. HMR_7719, encoded by SLC29A1.
- cytidine [cytosol] <=> cytidine [mitochondria]. HMR_7723, encoded by SLC29A1.
- H+ [cytosol] + succinyl-CoA [cytosol] <=> H+ [mitochondria] + succinyl-CoA [mitochondria]. HMR 7757, encoded by DBI.
- choloyl-CoA [cytosol] + H+ [cytosol] <=> choloyl-CoA [mitochondria] + H+ [mitochondria]. HMR 7758, encoded by DBI.
- SAH [cytosol] + SAM [mitochondria] <=> SAH [mitochondria] + SAM [cytosol]. HMR_7769, encoded by SLC25A26.
- ATP [mitochondria] + dTTP [cytosol] => ATP [cytosol] + dTTP [mitochondria]. HMR_7833, encoded by SLC25A19.
- ADP [mitochondria] + dTTP [cytosol] => ADP [cytosol] + dTTP [mitochondria]. HMR_7834, encoded by SLC25A19.
- ADP [mitochondria] + dCTP [cytosol] => ADP [cytosol] + dCTP [mitochondria]. HMR_7845, encoded by SLC25A19.
- ATP [mitochondria] + dCTP [cytosol] => ATP [cytosol] + dCTP [mitochondria]. HMR_7846, encoded by SLC25A19.
- vitamin D2 [cytosol] <=> vitamin D2 [mitochondria]. HMR_7995, no gene assigned.
- acetone [cytosol] + H+ [cytosol] <=> acetone [mitochondria] + H+ [mitochondria]. HMR_8365, encoded by SLC16A1.
- dimethylglycine [cytosol] <=> dimethylglycine [mitochondria]. HMR_8438, no gene assigned.
- deoxycytidine [cytosol] <=> deoxycytidine [mitochondria]. HMR_8475, encoded by SLC29A1 or SLC29A2.
- lactaldehyde [cytosol] <=> lactaldehyde [mitochondria]. HMR 8505, no gene assigned.
- (R)-S-lactoylglutathione [cytosol] <=> (R)-S-lactoylglutathione [mitochondria]. HMR 8510, no gene assigned.
- D-lactate [cytosol] + H+ [cytosol] <=> D-lactate [mitochondria] + H+ [mitochondria]. HMR_8513, encoded by SLC16A1.
- indole-3-acetaldehyde [cytosol] <=> indole-3-acetaldehyde [mitochondria]. HMR_8562, no gene assigned.
- cob(II)alamin [cytosol] => cob(II)alamin [mitochondria]. HMR_8614, no gene assigned.
- hydroxypyruvate [cytosol] <=> hydroxypyruvate [mitochondria]. HMR 8776, no gene assigned.
- imidazole-4-acetaldehyde [cytosol] <=> imidazole-4-acetaldehyde [mitochondria]. HMR_8785, no gene assigned.
- acetaldehyde [mitochondria] <=> acetaldehyde [cytosol]. Acetaldehyde Mitochondrial Diffusion, no gene assigned. PMID 9028626.
- O-acetylcarnitine [cytosol] <=> O-acetylcarnitine [mitochondria]. O-Acetylcarnintine Transport into Mitochondria via Diffusion (EC 3.1.3.2), encoded by SLC25A20. PMID 14598172, 977593.
- SAH [mitochondria] + SAM [cytosol] <=> SAH [cytosol] + SAM [mitochondria]. S-Adenosyl-L-Methionine Reversible Transport, Mitochondrial, encoded by SLC25A26. PMID 14674884.
- biotin [cytosol] + H+ [cytosol] <=> H+ [mitochondria] + biotin [mitochondria]. Biotin Reversible Transport via Proton Symport, Mitochondria (EC 3.5.1.12), encoded by SLC16A1. PMID 12949353, 15121743, 16011464.
- butyrate [cytosol] + H+ [cytosol] <=> H+ [mitochondria] + butyrate [mitochondria]. Butyrate Mitochondrial Transport via Proton Symport, Reversible, encoded by SLC16A1.
- L-lactate [cytosol] => L-lactate [mitochondria]. Transport of L-Lactate via Diffusion, Mitochondrial (EC 2.3.1.21), encoded by AQP9. PMID 12096044, 16126913, 9733774.
- ATP [cytosol] + H2O [cytosol] + PC-LD pool [mitochondria] => ADP [cytosol] + H+ [cytosol] + PC-LD pool [cytosol] + Pi [cytosol]. Phosphatidylcholine Flippase (EC 3.6.3.1), encoded by ATP10A. PMID 10856717, 11353404.
- ATP [cytosol] + H2O [cytosol] + PE-LD pool [cytosol] => ADP [cytosol] + H+ [cytosol] + PE-LD pool [mitochondria] + Pi [cytosol]. Phosphatidylethanolamine Flippase (EC 3.6.3.1), encoded by ATP8A1 or ATP10A. PMID 10198212, 10856717, 11353404.
- ATP [cytosol] + H2O [cytosol] + PS-LD pool [cytosol] => ADP [cytosol] + H+ [cytosol] + Pi [cytosol] + PS-LD pool [mitochondria]. Phosphatidylserine Flippase, encoded by ATP8A1 or ATP10A. PMID 10198212, 10856717, 11353404.
- GDP [mitochondria] + GTP [cytosol] <=> GDP [cytosol] + GTP [mitochondria]. Mitochondrial Carrier (Mc) Tcdb:2.A.29.21.1 (EC 2.3.1.85), encoded by ENSG00000169100. PMID 11078702.
- O-butanoylcarnitine [cytosol] <=> O-butanoylcarnitine [mitochondria]. Transport of Bytyrylcarnitine into Mitochondrial Matrix, encoded by SLC25A20.
- L-carnitine [mitochondria] + O-butanoylcarnitine [cytosol] <=> L-carnitine [cytosol] + O-butanoylcarnitine [mitochondria]. Mitochondrial Carrier (Mc) Tcdb:2.A.29.8.3, encoded by SLC25A20. PMID 14598172, 1735445, 18406340, 1988962, 2351134, 2355017, 6361812, 7892212, 8132483.
- butyryl-CoA [mitochondria] + L-carnitine [cytosol] <=> butyryl-CoA [cytosol] + L-carnitine [mitochondria]. HMR_0158, encoded by ELOVL5 or AGPAT4 or PNPLA3 or TAFAZZIN or LPCAT3 or LPGAT1 or MBOAT7 or ESCO1 or MBOAT2 or EGFR or OXSM or AGPAT3 or SLC33A1 or ELOVL6 or ESCO2 or LPCAT4 or HYAL3 or ELOVL2.
- L-carnitine [mitochondria] <=> L-carnitine [cytosol]. L-Carnitine Transport Out of Mitochondria via Diffusion, encoded by SLC25A20. PMID 14598172.
- L-carnitine [cytosol] => L-carnitine [mitochondria]. HMR_2590, encoded by SLC25A20 or SLC22A5.
- L-carnitine [mitochondria] + L-palmitoylcarnitine [cytosol] <=> L-carnitine [cytosol] + L-palmitoylcarnitine [mitochondria]. Mitochondrial Carrier (Mc) Tcdb:2.A.29.8.3, encoded by SLC25A20. PMID 14598172, 1735445, 18406340, 1988962, 2351134, 2355017, 6361812, 7892212, 8132483.
- L-carnitine [mitochondria] + octadecenoylcarnitine(5) [cytosol] <=> L-carnitine [cytosol] + octadecenoylcarnitine(5) [mitochondria]. Mitochondrial Carrier (Mc) Tcdb:2.A.29.8.3, encoded by SLC25A20. PMID 14598172, 1735445, 18406340, 1988962, 2351134, 2355017, 6361812, 7892212, 8132483.
- L-carnitine [mitochondria] + O-propanoylcarnitine [cytosol] <=> L-carnitine [cytosol] + O-propanoylcarnitine [mitochondria]. Mitochondrial Carrier (Mc) Tcdb:2.A.29.8.3, encoded by SLC25A20. PMID 14598172, 1735445, 18406340, 1988962, 2351134, 2355017, 6361812, 7892212, 8132483.
- L-carnitine [mitochondria] + palmitolate [cytosol] <=> L-carnitine [cytosol] + palmitolate [mitochondria]. Transport of Hexadecenoate (N-C16:1) via Carnitine Antiport, Mitochondrial (EC 2.7.1.91), no gene assigned. PMID 22041191.
- ubiquinone [cytosol] <=> ubiquinone [mitochondria]. Transport of Ubiquinone into Mitochondria, no gene assigned.
- H+ [mitochondria] + phenylpyruvate [mitochondria] <=> H+ [cytosol] + phenylpyruvate [cytosol]. Transport of Phenylpyruvate via Proton Symport, Mitochondrial, encoded by MPC1 or MPC2. PMID 22883228, 25748677.
- H+ [cytosol] + 7Z,10Z-Hexadecadienoic Acid [mitochondria] => H+ [mitochondria] + 7Z,10Z-Hexadecadienoic Acid [cytosol]. Transport of 7Z, 10Z-Hexadecadienoic Acid into Cytosol, encoded by UCP1. PMID 20388489, 18628202, 11446442, 10428973.
- H+ [cytosol] + (Z,Z,Z)-7,10,13-Hexadecatrienoic Acid [mitochondria] => H+ [mitochondria] + (Z,Z,Z)-7,10,13-Hexadecatrienoic Acid [cytosol]. Transport of 7, 10, 13-Hexadecatrienoic Acid into Cytosol, encoded by UCP1. PMID 20388489, 18628202, 11446442, 10428973.
- H+ [cytosol] + Trans-Delta-2-Heptadecanoic Acid [mitochondria] => H+ [mitochondria] + Trans-Delta-2-Heptadecanoic Acid [cytosol]. Transport of Trans-Delta-2-Heptadecanoic Acid, Mitochondrial, encoded by UCP1. PMID 20388489, 18628202, 11446442, 10428973.
- H+ [cytosol] + 5,8,11,14,17-Eicosapentenoic Acid [mitochondria] => H+ [mitochondria] + 5,8,11,14,17-Eicosapentenoic Acid [cytosol]. Transport of 5, 8, 11, 14, 17-Eicosapentenoic Acid, Mitochondrial, encoded by UCP1. PMID 20388489, 18628202, 11446442, 10428973.
- H+ [inner mitochondria] => H+ [mitochondria]. Htmi, encoded by SLC25A14 or UCP1 or SLC25A27 or UCP3 or UCP2.
- 5beta-cholestan-3alpha,7alpha,12alpha-triol [cytosol] <=> 5beta-cholestan-3alpha,7alpha,12alpha-triol [mitochondria]. HMR_1602, no gene assigned.
- aspartate [mitochondria] + glutamate [cytosol] + H+ [cytosol] => aspartate [cytosol] + glutamate [mitochondria] + H+ [mitochondria]. HMR_3825, encoded by SLC25A13 or SLC25A12.
- 3-sulfinoalanine [cytosol] + aspartate [mitochondria] <=> 3-sulfinoalanine [mitochondria] + aspartate [cytosol]. HMR_3863, encoded by SLC25A13 or SLC25A12.
- 3-sulfinoalanine [mitochondria] + glutamate [cytosol] + H+ [cytosol] => 3-sulfinoalanine [cytosol] + glutamate [mitochondria] + H+ [mitochondria]. HMR 3864, encoded by SLC25A13 or SLC25A12.
- 3-sulfinoalanine [mitochondria] + aspartate [cytosol] <=> 3-sulfinoalanine [cytosol] + aspartate [mitochondria]. Cysteinesulfinate-Aspartate Mitochondrial Shuttle (EC 3.1.3.2), encoded by SLC25A13 or SLC25A12. PMID 14598172.
- fumarate [mitochondria] + Pi [cytosol] <=> fumarate [cytosol] + Pi [mitochondria]. HMR_3971, encoded by SLC25A10.
- fumarate [cytosol] + succinate [mitochondria] <=> fumarate [mitochondria] + succinate [cytosol]. HMR_4854, encoded by SLC25A10.
- fumarate [cytosol] + malate [mitochondria] <=> fumarate [mitochondria] + malate [cytosol]. HMR_4855, encoded by SLC25A11.
- fumarate [cytosol] + thiosulfate [mitochondria] <=> fumarate [mitochondria] + thiosulfate [cytosol]. HMR_6521, encoded by SLC25A10.
- fumarate [cytosol] + sulfite [mitochondria] <=> fumarate [mitochondria] + sulfite [cytosol]. HMR_8741, encoded by SLC25A10.
- fumarate [cytosol] + sulfate [mitochondria] <=> fumarate [mitochondria] + sulfate [cytosol]. HMR_8742, encoded by SLC25A10.
- fumarate [cytosol] + Pi [mitochondria] <=> fumarate [mitochondria] + Pi [cytosol]. Fumarate Transport, Mitochondrial, encoded by SLC25A10. PMID 14598172, 3587497.
- malate [cytosol] + sulfate [mitochondria] <=> malate [mitochondria] + sulfate [cytosol]. HMR_4867, encoded by SLC25A10.
- AKG [cytosol] + malate [mitochondria] <=> AKG [mitochondria] + malate [cytosol]. HMR_4852, encoded by SLC25A11.
- AKG [cytosol] + succinate [mitochondria] <=> AKG [mitochondria] + succinate [cytosol]. HMR_4851, encoded by SLC25A10.
- AKG [mitochondria] + citrate [cytosol] + H+ [cytosol] => AKG [cytosol] + citrate [mitochondria] + H+ [mitochondria]. HMR_6286, encoded by SLC25A1.
- AKG [cytosol] + Pi [mitochondria] <=> AKG [mitochondria] + Pi [cytosol]. HMR_6330, encoded by SLC25A10.
- AKG [mitochondria] + H+ [cytosol] + isocitrate [cytosol] => AKG [cytosol] + H+ [mitochondria] + isocitrate [mitochondria]. HMR_6289, encoded by SLC25A1.
- AKG [cytosol] + GSH [mitochondria] <=> AKG [mitochondria] + GSH [cytosol]. HMR_6391, encoded by SLC25A11.
- AKG [mitochondria] + cis-aconitate [cytosol] + H+ [cytosol] => AKG [cytosol] + cis-aconitate [mitochondria] + H+ [mitochondria]. HMR_6293, encoded by SLC25A1.
- AKG [mitochondria] + malate [cytosol] <=> AKG [cytosol] + malate [mitochondria]. Alpha-Ketoglutarate/Malate Transporter (EC 4.1.1.21), encoded by SLC25A11 or SLC25A10. PMID 14598172.
- AKG [cytosol] + citrate [mitochondria] <=> AKG [mitochondria] + citrate [cytosol]. Mitochondrial Carrier (Mc) Tcdb:2.A.29.7.2, encoded by SLC25A1. PMID 14598172, 16919238, 17173541, 18406340, 8132483.
- AKG [cytosol] + cis-aconitate [mitochondria] <=> AKG [mitochondria] + cis-aconitate [cytosol]. Mitochondrial Carrier (Mc) Tcdb:2.A.29.7.2, encoded by SLC25A1. PMID 14598172, 16919238, 17173541, 18406340, 8132483.
- AKG [mitochondria] + GSH [cytosol] <=> AKG [cytosol] + GSH [mitochondria]. Mitochondrial Carrier (Mc) Tcdb:2.A.29.2.1, encoded by SLC25A11. PMID 15845418.
- GSH [cytosol] + Pi [mitochondria] <=> GSH [mitochondria] + Pi [cytosol]. HMR_4940, encoded by SLC25A10.
- cis-aconitate [cytosol] + citrate [mitochondria] <=> cis-aconitate [mitochondria] + citrate [cytosol]. HMR_6276, encoded by SLC25A1.
- cis-aconitate [cytosol] + isocitrate [mitochondria] <=> cis-aconitate [mitochondria] + isocitrate [cytosol]. HMR_6277, encoded by SLC25A1.
- cis-aconitate [mitochondria] + PEP [cytosol] <=> cis-aconitate [cytosol] + PEP [mitochondria]. HMR_6298, encoded by SLC25A1.
- cis-aconitate [cytosol] + H+ [cytosol] + succinate [mitochondria] => cis-aconitate [mitochondria] + H+ [mitochondria] + succinate [cytosol]. HMR_6294, encoded by SLC25A1.
- cis-aconitate [mitochondria] + succinate [cytosol] <=> cis-aconitate [cytosol] + succinate [mitochondria]. Mitochondrial Carrier (Mc) Tcdb:2.A.29.7.2, encoded by SLC25A1. PMID 14598172, 16919238, 17173541, 18406340, 8132483.
- cis-aconitate [cytosol] + H+ [cytosol] + malate [mitochondria] => cis-aconitate [mitochondria] + H+ [mitochondria] + malate [cytosol]. HMR_6295, encoded by SLC25A1.
- cis-aconitate [mitochondria] + malate [cytosol] <=> cis-aconitate [cytosol] + malate [mitochondria]. Mitochondrial Carrier (Mc) Tcdb:2.A.29.7.2, encoded by SLC25A1. PMID 14598172, 16919238, 17173541, 18406340, 8132483.
- cis-aconitate [cytosol] + H+ [cytosol] + oxalate [mitochondria] => cis-aconitate [mitochondria] + H+ [mitochondria] + oxalate [cytosol]. HMR_6296, encoded by SLC25A1.
- cis-aconitate [mitochondria] + oxalate [cytosol] <=> cis-aconitate [cytosol] + oxalate [mitochondria]. Mitochondrial Carrier (Mc) Tcdb:2.A.29.7.2, encoded by SLC25A1. PMID 14598172, 16919238, 17173541, 18406340, 8132483.
- citrate [cytosol] + H+ [cytosol] + oxalate [mitochondria] => citrate [mitochondria] + H+ [mitochondria] + oxalate [cytosol]. HMR_6288, encoded by SLC25A1.
- citrate [mitochondria] + PEP [cytosol] <=> citrate [cytosol] + PEP [mitochondria]. HMR_4971, encoded by SLC25A1.
- citrate [cytosol] + H+ [cytosol] + malate [mitochondria] => citrate [mitochondria] + H+ [mitochondria] + malate [cytosol]. HMR 4964, encoded by SLC25A1.
- citrate [cytosol] + isocitrate [mitochondria] <=> citrate [mitochondria] + isocitrate [cytosol]. HMR_4972, encoded by SLC25A1.
- citrate [cytosol] + malate [mitochondria] <=> citrate [mitochondria] + malate [cytosol]. Citrate Transport, Mitochondrial (EC 4.2.1.56), encoded by SLC25A1. PMID 14598172.
- citrate [cytosol] + PEP [mitochondria] <=> citrate [mitochondria] + PEP [cytosol]. Citrate Transport, Mitochondrial (EC 4.1.3.25), encoded by SLC25A1. PMID 14598172.
- citrate [cytosol] + succinate [mitochondria] <=> citrate [mitochondria] + succinate [cytosol]. Mitochondrial Carrier (Mc) Tcdb:2.A.29.7.2, encoded by SLC25A1. PMID 14598172, 16919238, 17173541, 18406340, 8132483.
- citrate [mitochondria] + oxalate [cytosol] <=> citrate [cytosol] + oxalate [mitochondria]. Mitochondrial Carrier (Mc) Tcdb:2.A.29.7.2, encoded by SLC25A1. PMID 14598172, 16919238, 17173541, 18406340, 8132483.
- citrate [cytosol] + H+ [cytosol] + succinate [mitochondria] => citrate [mitochondria] + H+ [mitochondria] + succinate [cytosol]. HMR_6287, encoded by SLC25A1.
- Pi [cytosol] + succinate [mitochondria] <=> Pi [mitochondria] + succinate [cytosol]. HMR_4862, encoded by SLC25A10.
- succinate [cytosol] + sulfite [mitochondria] <=> succinate [mitochondria] + sulfite [cytosol]. HMR_4864, encoded by SLC25A10.
- H+ [cytosol] + isocitrate [cytosol] + succinate [mitochondria] => H+ [mitochondria] + isocitrate [mitochondria] + succinate [cytosol]. HMR_6290, encoded by SLC25A1.
- isocitrate [mitochondria] + PEP [cytosol] <=> isocitrate [cytosol] + PEP [mitochondria]. HMR_6297, encoded by SLC25A1.
- H+ [cytosol] + isocitrate [cytosol] + malate [mitochondria] => H+ [mitochondria] + isocitrate [mitochondria] + malate [cytosol]. HMR_6291, encoded by SLC25A1.
- isocitrate [mitochondria] + malate [cytosol] <=> isocitrate [cytosol] + malate [mitochondria]. Mitochondrial Carrier (Mc) Tcdb:2.A.29.7.2, encoded by SLC25A1. PMID 14598172, 16919238, 17173541, 18406340, 8132483.
- H+ [cytosol] + isocitrate [cytosol] + oxalate [mitochondria] => H+ [mitochondria] + isocitrate [mitochondria] + oxalate [cytosol]. HMR_6292, encoded by SLC25A1.
- isocitrate [mitochondria] + succinate [cytosol] <=> isocitrate [cytosol] + succinate [mitochondria]. Mitochondrial Carrier (Mc) Tcdb:2.A.29.7.2, encoded by SLC25A1. PMID 14598172, 16919238, 17173541, 18406340, 8132483.
- isocitrate [mitochondria] + oxalate [cytosol] <=> isocitrate [cytosol] + oxalate [mitochondria]. Mitochondrial Carrier (Mc) Tcdb:2.A.29.7.2, encoded by SLC25A1. PMID 14598172, 16919238, 17173541, 18406340, 8132483.
- oxalate [mitochondria] + Pi [cytosol] <=> oxalate [cytosol] + Pi [mitochondria]. HMR_6331, encoded by SLC25A10.
- oxalate [cytosol] + Pi [mitochondria] <=> oxalate [mitochondria] + Pi [cytosol]. Mitochondrial Carrier (Mc) Tcdb:2.A.29.2.7, encoded by SLC25A10. PMID 10585886, 14598172, 4424886, 4441366, 5099217, 8329439.
- Pi [mitochondria] + succinate [cytosol] <=> Pi [cytosol] + succinate [mitochondria]. Succinate Transport, Mitochondrial (EC 2.4.99.8), encoded by SLC25A10. PMID 14598172.
- malate [mitochondria] + Pi [cytosol] <=> malate [cytosol] + Pi [mitochondria]. HMR_4865, encoded by SLC25A10.
- malate [cytosol] + sulfite [mitochondria] <=> malate [mitochondria] + sulfite [cytosol]. HMR_4868, encoded by SLC25A10.
- malate [cytosol] + thiosulfate [mitochondria] <=> malate [mitochondria] + thiosulfate [cytosol]. HMR_6522, encoded by SLC25A10.
- malate [cytosol] + Pi [mitochondria] <=> malate [mitochondria] + Pi [cytosol]. Malate Transport, Mitochondrial, encoded by SLC25A10. PMID 14598172.
- malonate [cytosol] + sulfite [mitochondria] <=> malonate [mitochondria] + sulfite [cytosol]. HMR_4872, encoded by SLC25A10.
- malonate [mitochondria] + Pi [cytosol] <=> malonate [cytosol] + Pi [mitochondria]. HMR_4870, encoded by SLC25A10.
- malonate [cytosol] + sulfate [mitochondria] <=> malonate [mitochondria] + sulfate [cytosol]. HMR_4871, encoded by SLC25A10.
- malonate [cytosol] + Pi [mitochondria] <=> malonate [mitochondria] + Pi [cytosol]. Mitochondrial Carrier (Mc) Tcdb:2.A.29.2.2 (EC 1.5.1.20), encoded by SLC25A10. PMID 10585886, 14598172, 4424886, 4441366, 5099217, 8329439.
- guanosine [mitochondria] => guanosine [cytosol]. HMR_5036, encoded by SLC29A1.
- guanosine [cytosol] <=> guanosine [mitochondria]. Guanosine Faciliated Transport in Mitochondria, encoded by SLC29A1. PMID 10722669, 12838422, 14607828.
- H+ [cytosol] + ornithine [mitochondria] => H+ [mitochondria] + ornithine [cytosol]. HMR_5105, encoded by SLC25A15 or SLC25A2.
- H+ [cytosol] + lysine [mitochondria] + ornithine [cytosol] => H+ [mitochondria] + lysine [cytosol] + ornithine [mitochondria]. HMR_6301, encoded by SLC25A15 or SLC25A2.
- arginine [mitochondria] + H+ [cytosol] + lysine [cytosol] => arginine [cytosol] + H+ [mitochondria] + lysine [mitochondria]. HMR_6300, encoded by SLC25A2.
- arginine [cytosol] + H+ [cytosol] + lysine [mitochondria] => arginine [mitochondria] + H+ [mitochondria] + lysine [cytosol]. HMR_6299, encoded by SLC25A2.
- arginine [mitochondria] + H+ [cytosol] + ornithine [cytosol] => arginine [cytosol] + H+ [mitochondria] + ornithine [mitochondria]. HMR_6307, encoded by SLC25A15 or SLC25A2.
- arginine [cytosol] + H+ [cytosol] + ornithine [mitochondria] => arginine [mitochondria] + H+ [mitochondria] + ornithine [cytosol]. HMR_6308, encoded by SLC25A15 or SLC25A2.
- arginine [mitochondria] + H+ [cytosol] + histidine [cytosol] => arginine [cytosol] + H+ [mitochondria] + histidine [mitochondria]. HMR_6309, encoded by SLC25A2.
- arginine [cytosol] + H+ [cytosol] + histidine [mitochondria] => arginine [mitochondria] + H+ [mitochondria] + histidine [cytosol]. HMR_6310, encoded by SLC25A2.
- arginine [mitochondria] + citrulline [cytosol] + H+ [cytosol] => arginine [cytosol] + citrulline [mitochondria] + H+ [mitochondria]. HMR_6311, encoded by SLC25A2.
- arginine [cytosol] + citrulline [mitochondria] + H+ [cytosol] => arginine [mitochondria] + citrulline [cytosol] + H+ [mitochondria]. HMR_6312, encoded by SLC25A2.
- arginine [mitochondria] + H+ [cytosol] => arginine [cytosol] + H+ [mitochondria]. HMR_6324, encoded by SLC25A15 or SLC25A2.
- arginine [cytosol] + H+ [cytosol] => arginine [mitochondria] + H+ [mitochondria]. HMR_6323, encoded by SLC25A15 or SLC25A2.
- arginine [cytosol] + H+ [mitochondria] <=> arginine [mitochondria] + H+ [cytosol]. Arginine Mitochondrial Transport via Ornithine Carrier (EC 4.3.2.1), encoded by SLC25A15 or SLC25A2. PMID 14598172.
- citrulline [cytosol] + H+ [cytosol] + lysine [mitochondria] => citrulline [mitochondria] + H+ [mitochondria] + lysine [cytosol]. HMR_6305, encoded by SLC25A2.
- citrulline [mitochondria] + H+ [cytosol] + lysine [cytosol] => citrulline [cytosol] + H+ [mitochondria] + lysine [mitochondria]. HMR_6306, encoded by SLC25A2.
- citrulline [cytosol] + H+ [cytosol] + ornithine [mitochondria] => citrulline [mitochondria] + H+ [mitochondria] + ornithine [cytosol]. HMR_6318, encoded by SLC25A15 or SLC25A2.
- citrulline [mitochondria] + H+ [cytosol] + histidine [cytosol] => citrulline [cytosol] + H+ [mitochondria] + histidine [mitochondria]. HMR_6316, encoded by SLC25A2.
- citrulline [mitochondria] <=> citrulline [cytosol]. Citrulline Mitochondrial Transport via Proton Antiport (EC 3.2.1.14), encoded by SLC25A15 or SLC25A2. PMID 14598172.
- citrulline [cytosol] + ornithine [mitochondria] => citrulline [mitochondria] + ornithine [cytosol]. Mitochondrial Carrier (Mc) Tcdb:2.A.29.19.1, encoded by SLC25A2. PMID 14770309, 14770310.
- citrulline [mitochondria] + H+ [cytosol] + ornithine [cytosol] => citrulline [cytosol] + H+ [mitochondria] + ornithine [mitochondria]. HMR_6317, encoded by SLC25A15 or SLC25A2.
- H+ [cytosol] + lysine [cytosol] + ornithine [mitochondria] => H+ [mitochondria] + lysine [mitochondria] + ornithine [cytosol]. HMR_6302, encoded by SLC25A15 or SLC25A2.
- H+ [cytosol] + histidine [cytosol] + lysine [mitochondria] => H+ [mitochondria] + histidine [mitochondria] + lysine [cytosol]. HMR_6303, encoded by SLC25A2.
- H+ [cytosol] + histidine [mitochondria] + lysine [cytosol] => H+ [mitochondria] + histidine [cytosol] + lysine [mitochondria]. HMR_6304, encoded by SLC25A2.
- H+ [cytosol] + histidine [cytosol] + ornithine [mitochondria] => H+ [mitochondria] + histidine [mitochondria] + ornithine [cytosol]. HMR_6313, encoded by SLC25A15 or SLC25A2.
- H+ [cytosol] + histidine [mitochondria] + ornithine [cytosol] => H+ [mitochondria] + histidine [cytosol] + ornithine [mitochondria]. HMR_6314, encoded by SLC25A15 or SLC25A2.
- H+ [cytosol] + histidine [mitochondria] => H+ [mitochondria] + histidine [cytosol]. HMR_6326, encoded by SLC25A2.
- H+ [cytosol] + lysine [mitochondria] => H+ [mitochondria] + lysine [cytosol]. HMR_6321, encoded by SLC25A15 or SLC25A2.
- H+ [mitochondria] + lysine [cytosol] <=> H+ [cytosol] + lysine [mitochondria]. Transport of Lysine  via Ornithine Carrier, Mitochondrial (EC 1.3.3.2), encoded by SLC25A15 or SLC25A2. PMID 14598172.
- citrulline [mitochondria] + H+ [cytosol] => citrulline [cytosol] + H+ [mitochondria]. HMR_6327, encoded by SLC25A15 or SLC25A2.
- 2-oxobutyrate [cytosol] + H+ [cytosol] => 2-oxobutyrate [mitochondria] + H+ [mitochondria]. HMR_5348, encoded by SLC16A8 or SLC16A6 or SLC16A7 or SLC16A3 or SLC16A1 or SLC16A4 or SLC16A5.
- 2-oxobutyrate [mitochondria] + H+ [cytosol] => 2-oxobutyrate [cytosol] + H+ [mitochondria]. HMR_5349, encoded by SLC16A8 or SLC16A6 or SLC16A7 or SLC16A3 or SLC16A1 or SLC16A4 or SLC16A5.
- ATP [mitochondria] + dADP [cytosol] => ATP [cytosol] + dADP [mitochondria]. HMR_6332, encoded by SLC25A19.
- dADP [mitochondria] + dCDP [cytosol] <=> dADP [cytosol] + dCDP [mitochondria]. HMR_7804, encoded by SLC25A19.
- ADP [mitochondria] + dADP [cytosol] => ADP [cytosol] + dADP [mitochondria]. HMR_6335, encoded by SLC25A19.
- dADP [mitochondria] + dGDP [cytosol] <=> dADP [cytosol] + dGDP [mitochondria]. HMR_7806, encoded by SLC25A19.
- dADP [cytosol] + dUDP [mitochondria] <=> dADP [mitochondria] + dUDP [cytosol]. HMR_7812, encoded by SLC25A19.
- dADP [cytosol] + dTDP [mitochondria] <=> dADP [mitochondria] + dTDP [cytosol]. HMR_7820, encoded by SLC25A19.
- dADP [mitochondria] + dUTP [cytosol] => dADP [cytosol] + dUTP [mitochondria]. HMR_7831, encoded by SLC25A19.
- dADP [cytosol] + dCDP [mitochondria] => dADP [mitochondria] + dCDP [cytosol]. Transport of dADP via dCDP Antiport, encoded by SLC25A19. PMID 11226231.
- dADP [mitochondria] + dTTP [cytosol] => dADP [cytosol] + dTTP [mitochondria]. HMR_7838, encoded by SLC25A19.
- dADP [cytosol] + dGDP [mitochondria] => dADP [mitochondria] + dGDP [cytosol]. Transport of dADP via dGDP Antiport, encoded by SLC25A19. PMID 11226231.
- dADP [mitochondria] + dCTP [cytosol] => dADP [cytosol] + dCTP [mitochondria]. HMR_7844, encoded by SLC25A19.
- dADP [mitochondria] + dGTP [cytosol] => dADP [cytosol] + dGTP [mitochondria]. HMR_7847, encoded by SLC25A19.
- dADP [mitochondria] + dATP [cytosol] => dADP [cytosol] + dATP [mitochondria]. HMR_7854, encoded by SLC25A19.
- dADP [mitochondria] + dUDP [cytosol] => dADP [cytosol] + dUDP [mitochondria]. Transport of dUDP via dADP Antiport, encoded by SLC25A19. PMID 11226231.
- dTDP [cytosol] + dUDP [mitochondria] <=> dTDP [mitochondria] + dUDP [cytosol]. HMR_7808, encoded by SLC25A19.
- dGDP [cytosol] + dTDP [mitochondria] <=> dGDP [mitochondria] + dTDP [cytosol]. HMR_7818, encoded by SLC25A19.
- dGDP [cytosol] + dUDP [mitochondria] <=> dGDP [mitochondria] + dUDP [cytosol]. HMR_7810, encoded by SLC25A19.
- dCDP [mitochondria] + dGDP [cytosol] <=> dCDP [cytosol] + dGDP [mitochondria]. HMR_7824, encoded by SLC25A19.
- dCDP [cytosol] + dUDP [mitochondria] <=> dCDP [mitochondria] + dUDP [cytosol]. HMR_7814, encoded by SLC25A19.
- dCDP [cytosol] + dTDP [mitochondria] <=> dCDP [mitochondria] + dTDP [cytosol]. HMR_7822, encoded by SLC25A19.
- dATP [cytosol] + dCDP [mitochondria] => dATP [mitochondria] + dCDP [cytosol]. HMR_7830, encoded by SLC25A19.
- ADP [mitochondria] + dCDP [cytosol] => ADP [cytosol] + dCDP [mitochondria]. HMR_7825, encoded by SLC25A19.
- dCDP [mitochondria] + dUTP [cytosol] => dCDP [cytosol] + dUTP [mitochondria]. HMR_7832, encoded by SLC25A19.
- ATP [mitochondria] + dCDP [cytosol] => ATP [cytosol] + dCDP [mitochondria]. HMR_7826, encoded by SLC25A19.
- dCDP [mitochondria] + dTTP [cytosol] => dCDP [cytosol] + dTTP [mitochondria]. HMR_7840, encoded by SLC25A19.
- dCDP [cytosol] + dGDP [mitochondria] => dCDP [mitochondria] + dGDP [cytosol]. Transport of dCDP via dGDP Antiport, encoded by SLC25A19. PMID 11226231.
- dCDP [mitochondria] + dCTP [cytosol] => dCDP [cytosol] + dCTP [mitochondria]. HMR_7841, encoded by SLC25A19.
- dCDP [mitochondria] + dGTP [cytosol] => dCDP [cytosol] + dGTP [mitochondria]. HMR_7852, encoded by SLC25A19.
- dCDP [mitochondria] + dUDP [cytosol] => dCDP [cytosol] + dUDP [mitochondria]. Transport of dUDP via dCDP Antiport, encoded by SLC25A19. PMID 11226231.
- dUDP [mitochondria] + dUTP [cytosol] => dUDP [cytosol] + dUTP [mitochondria]. HMR_7828, encoded by SLC25A19.
- ATP [mitochondria] + dUDP [cytosol] => ATP [cytosol] + dUDP [mitochondria]. HMR_6334, encoded by SLC25A19.
- dTTP [cytosol] + dUDP [mitochondria] => dTTP [mitochondria] + dUDP [cytosol]. HMR_7835, encoded by SLC25A19.
- ADP [mitochondria] + dUDP [cytosol] => ADP [cytosol] + dUDP [mitochondria]. HMR_6337, encoded by SLC25A19.
- dATP [cytosol] + dUDP [mitochondria] => dATP [mitochondria] + dUDP [cytosol]. HMR_7839, encoded by SLC25A19.
- dTDP [mitochondria] + dUDP [cytosol] => dTDP [cytosol] + dUDP [mitochondria]. Transport of dUDP via dTDP Antiport (EC 2.1.1.37), encoded by SLC25A19. PMID 11226231.
- ATP [mitochondria] + dTDP [cytosol] => ATP [cytosol] + dTDP [mitochondria]. HMR_7815, encoded by SLC25A19.
- dTDP [mitochondria] + dUTP [cytosol] => dTDP [cytosol] + dUTP [mitochondria]. HMR_7827, encoded by SLC25A19.
- ADP [mitochondria] + dTDP [cytosol] => ADP [cytosol] + dTDP [mitochondria]. HMR_7816, encoded by SLC25A19.
- dTDP [mitochondria] + dTTP [cytosol] => dTDP [cytosol] + dTTP [mitochondria]. HMR_7836, encoded by SLC25A19.
- dGDP [mitochondria] + dTDP [cytosol] => dGDP [cytosol] + dTDP [mitochondria]. Transport of dTDP via dGTP Antiport, encoded by SLC25A19. PMID 11226231.
- ATP [mitochondria] + dGDP [cytosol] => ATP [cytosol] + dGDP [mitochondria]. HMR_6333, encoded by SLC25A19.
- dGDP [mitochondria] + dUTP [cytosol] => dGDP [cytosol] + dUTP [mitochondria]. HMR_7829, encoded by SLC25A19.
- ADP [mitochondria] + dGDP [cytosol] => ADP [cytosol] + dGDP [mitochondria]. HMR_6336, encoded by SLC25A19.
- dGDP [mitochondria] + dTTP [cytosol] => dGDP [cytosol] + dTTP [mitochondria]. HMR_7837, encoded by SLC25A19.
- dCTP [cytosol] + dGDP [mitochondria] => dCTP [mitochondria] + dGDP [cytosol]. HMR_7843, encoded by SLC25A19.
- dGDP [mitochondria] + dGTP [cytosol] => dGDP [cytosol] + dGTP [mitochondria]. HMR_7851, encoded by SLC25A19.
- dATP [cytosol] + dGDP [mitochondria] => dATP [mitochondria] + dGDP [cytosol]. HMR_7853, encoded by SLC25A19.
- dGDP [mitochondria] + dUDP [cytosol] => dGDP [cytosol] + dUDP [mitochondria]. Transport of dUDP via dGDP Antiport (EC 2.1.1.37), encoded by SLC25A19. PMID 11226231.
- dCTP [cytosol] + dUDP [mitochondria] => dCTP [mitochondria] + dUDP [cytosol]. HMR_7842, encoded by SLC25A19.
- dGTP [cytosol] + dUDP [mitochondria] => dGTP [mitochondria] + dUDP [cytosol]. HMR_7849, encoded by SLC25A19.
- dATP [cytosol] + dTDP [mitochondria] => dATP [mitochondria] + dTDP [cytosol]. HMR_7848, encoded by SLC25A19.
- dADP [mitochondria] + dTDP [cytosol] => dADP [cytosol] + dTDP [mitochondria]. Transport of dTDP via dADP Antiport, encoded by SLC25A19. PMID 11226231.
- dGTP [cytosol] + dTDP [mitochondria] => dGTP [mitochondria] + dTDP [cytosol]. HMR_7850, encoded by SLC25A19.
- dCDP [mitochondria] + dTDP [cytosol] => dCDP [cytosol] + dTDP [mitochondria]. Transport of dTDP via dCDP Antiport, encoded by SLC25A19. PMID 11226231.

Genes: SLC27A5, SLC27A2, CYP8B1, ACAA1, HADHB, MYO5B, ACAA2, NNT, ELOVL5, AGPAT4, PNPLA3, TAFAZZIN, LPCAT3, LPGAT1, MBOAT7, ESCO1, MBOAT2, EGFR, OXSM, AGPAT3, SLC33A1, ELOVL6, ESCO2, LPCAT4, HYAL3, ELOVL2, FOSL1, CYP24A1, SLC25A20, SLC22A5, SLC25A13, SLC25A12, SLC25A10, ABCB6, ALDH3A1, ALDH3B2, ALDH1A3, SLC25A11, AQP8, SLC25A16, MPC1, MPC2, MPC1L, SLC19A1, AQP9, SLC25A1, SLC16A1, SLC29A1, SLC29A2, RHAG, RHBG, RHCG, SLC25A3, STARD3, SLC25A15, SLC25A2, SLC25A22, SLC25A18, SLC16A12, SLC16A9, SLC16A13, SLC16A8, SLC16A6, SLC16A7, SLC16A3, SLC16A4, SLC16A5, SLC25A37, SLC25A28, SLC25A5, SLC25A4, ENSG00000169100, SLC25A19, SLC37A1, SLC25A14, UCP1, SLC25A27, UCP3, UCP2, DBI, SLC25A26, ATP10A, ATP8A1